Organism: Bos taurus
Category: Metabolic
Propagated by homology from PW025604

Summary
A triglyceride (TG, triacylglycerol, TAG, or triacylglyceride) is an ester derived from glycerol and three fatty acids. Triglycerides are the main constituents of body fat in humans and other animals, as well as vegetable fat. They are also present in the blood to enable the bidirectional transference of adipose fat and blood glucose from the liver, and are a major component of human skin oils. (Wikipedia) De novo biosynthesis of triglycerides is also known as the phosphatidic acid pathway, and it is mainly associated with the liver and adipose tissue. All membrane-localized enzymes are coloured dark green in the image. First, dihydroxyacetone phosphate (or glycerone phosphate) from glycolysis is used by the cytosolic enzyme glycerol-3-phosphate dehydrogenase [NAD(+)] to synthesize sn-glycerol 3-phosphate. Second, the mitochondrial outer membrane enzyme glycerol-3-phosphate acyltransferase esterifies an acyl-group to the sn-1 position of sn-glycerol 3-phosphate to form 1-acyl-sn-glycerol 3-phosphate (lysophosphatidic acid or LPA). The next three steps are localized to the endoplasmic reticulum membrane. The enzyme 1-acyl-sn-glycerol-3-phosphate acyltransferase converts LPA into phosphatidic acid (1,2-diacyl-sn-glycerol 3-phosphate) by esterifying an acyl-group to the sn-2 position of the glycerol backbone. Next, magnesium-dependent phosphatidate phosphatase catalyzes the conversion of phosphatidic acid into diacylglycerol. Last, the enzyme diacylglycerol O-acyltransferase synthesizes triacylglycerol from diacylglycerol and a fatty acyl-CoA.

Reactions among these elements
1. Dihydroxyacetone phosphate + NADH => Glycerol 3-phosphate + NAD; catalysed by Glycerol-3-phosphate dehydrogenase [NAD(+)], cytoplasmic (GPD1)
2. Arachidonyl-CoA + Glycerol 3-phosphate => Coenzyme A + LysoPA(20:4(5Z,8Z,11Z,14Z)/0:0); catalysed by Glycerol-3-phosphate acyltransferase (GNPAT)
3. LysoPA(20:4(5Z,8Z,11Z,14Z)/0:0) + Pentadecanoyl-CoA => Coenzyme A + PA(20:4(5Z,8Z,11Z,14Z)/15:0); catalysed by 1-Acyl-sn-glycerol-3-phosphate acyltransferase
4. PA(20:4(5Z,8Z,11Z,14Z)/15:0) + Water => DG(20:4(5Z,8Z,11Z,14Z)/15:0/0:0) + Phosphate; catalysed by Phosphatidate phosphatase
5. DG(20:4(5Z,8Z,11Z,14Z)/15:0/0:0) + Arachidonyl-CoA => TG(20:4(5Z,8Z,11Z,14Z)/15:0/20:4(5Z,8Z,11Z,14Z)) + Coenzyme A; catalysed by Diacylglycerol O-acyltransferase

Proteins
Glycerol-3-phosphate dehydrogenase [NAD(+)], cytoplasmic (GPD1, Q5EA88)

Metabolites
Arachidonyl-CoA; Coenzyme A; DG(20:4(5Z,8Z,11Z,14Z)/15:0/0:0); Dihydroxyacetone phosphate; Glycerol 3-phosphate; Hydrogen Ion; LysoPA(20:4(5Z,8Z,11Z,14Z)/0:0); NAD; NADH; PA(20:4(5Z,8Z,11Z,14Z)/15:0); Pentadecanoyl-CoA; Phosphate; TG(20:4(5Z,8Z,11Z,14Z)/15:0/20:4(5Z,8Z,11Z,14Z)); Water

Pathway: De Novo Triacylglycerol Biosynthesis TG(20:4(5Z,8Z,11Z,14Z)/15:0/20:4(5Z,8Z,11Z,14Z)) (PW158698)